L-leucine degradation IV (Stickland reaction) in an organism or community that the file does not name
Subsystem of B_producta (DriesClose/Validation-PaRMMoSaHN), a genome-scale metabolic model of an organism or community that the file does not name. It holds 7 reactions and 3 genes.

- 2-Oxoglutarate + L-Leucine <-> L-Glutamate + 4MOP in the cytosol. L-Leucine:2-oxoglutarate aminotransferase (EC 2.6.1.42), encoded by OCPOBL_25670. KEGG R01090; MetaNetX MNXR96229.
- 2-Oxoglutarate + L-Valine <-> L-Glutamate + 3-Methyl-2-oxobutanoate in the cytosol. L-Valine:2-oxoglutarate aminotransferase (EC 2.6.1.42), encoded by OCPOBL_25670. KEGG R01214; MetaNetX MNXR96230.
- 2-Oxoglutarate + L-Isoleucine <-> L-Glutamate + 3MOP in the cytosol. L-Isoleucine:2-oxoglutarate aminotransferase (EC 2.6.1.42), encoded by OCPOBL_25670. KEGG R02199; MetaNetX MNXR96228.
- H+ + NADH + 4MOP -> NAD + D-2-Hydroxyisocaproate in the cytosol. D-2-hydroxyacid dehydrogenase (NAD(+)) (EC 1.1.1.345), encoded by OCPOBL_04210.
- H+ + NADH + Crotonyl-CoA -> NAD + Butyryl-CoA in the cytosol. Butanoyl-CoA:(acceptor) 2,3-oxidoreductase (EC 1.3.1.44), encoded by OCPOBL_12825. KEGG R01171; MetaNetX MNXR95305.
- H+ + NADH + (2E)-Hexenoyl-CoA -> NAD + Hexanoyl-CoA in the cytosol. trans-2-hexenoyl-CoA  reductase (NAD+) (EC 1.3.1.44), encoded by OCPOBL_12825. MetaNetX MNXR117632.
- H+ + NADH + 4-methylpent-2-enoyl-CoA -> NAD + 4-methylpentanoyl-CoA in the cytosol. trans-2-enoyl-CoA reductase (NAD+) (EC 1.3.1.44), encoded by OCPOBL_12825.